Phenylobacterium-zucineum (paromita98/RECONSTRUCTION-OF-GENOME-SCALE-METABOLIC-MODEL): tetracenomycin C biosynthesis
Organism: Phenylobacterium zucineum
3 reactions and 4 genes.

- H+ + Malonyl-CoA => CO2 + Acetyl-CoA in the cytosol. malonyl-CoA carboxy-lyase (acetyl-CoA-forming) (EC 4.1.1.9), encoded by NC_011144_1_1760695_1761966.
- Methylmalonyl-CoA => CO2 + Propionyl-CoA in the cytosol. Methylmalonyl-CoA carboxy-lyase (EC 4.1.1.9), encoded by NC_011144_1_1760695_1761966.
- H+ + L-methylmalonyl-CoA => CO2 + Propionyl-CoA in the cytosol. methylmalonyl-CoA carboxy-lyase (EC 4.1.1.9), encoded by NC_011144_1_1450231_1451730 or NC_011144_1_1760695_1761966 or NC_011144_1_3446773_3448362 or NC_011144_1_3477244_3473972.

Genes: NC_011144_1_1760695_1761966, NC_011144_1_1450231_1451730, NC_011144_1_3446773_3448362, NC_011144_1_3477244_3473972